MegaModel for ASV00410;seqs=51580;samples=142 from 2 members (ModelSEED/MicrobiomeNotebooks): Methionine and cysteine metabolism
Organism: an organism or community that the file does not name
7 reactions and 9 genes.
The model file names no subsystems; reactions are grouped by the subsystem or pathway that their identifiers have in BiGG, VMH, KEGG or MetaCyc, so a group may be only a fragment of its pathway.

1. S-adenosylhomocysteine nucleosidase reversible (AHCYSNS_r), EC 3.2.2.9
   S-Adenosyl-L-homocysteine + H2O ⇌ S-Ribosyl-L-homocysteine + Adenine  (cytosol)
   Genes: g.24438.CDS.163 and g.24438.CDS.163

2. 3-Mercaptolactate:NAD+ Oxidoreductase (MCLOR), EC 1.1.1.27
   3-Mercaptolactate + NAD+ ⇌ 3-mercaptopyruvate + H+ + NADH  (cytosol)
   Genes: g.24438.CDS.346 or g.24438.CDS.1713

3. L-methionine-S-oxide reductase, reversible (METSOXR1r), EC 1.8.4.13, 1.8.4.14
   L-Methionine Sulfoxide + Reduced thioredoxin ⇌ H2O + L-methionine + Oxidized thioredoxin  (cytosol)
   Genes: g.24438.CDS.1582 or g.24438.CDS.1579

4. 5 methyltetrahydropteroyltriglutamate homocysteine S methyltransferase (MTHPTGHM), EC 2.1.1.14
   5 Methyltetrahydropteroyltri L glutamate + L-homocysteine → Tetrahydropteroyltri L glutamate + L-methionine  (cytosol)
   Genes: 1127131.3.292_20.peg

5. Serine acetyltransferase (EC 2.3.1.30) (SERATi)
   Acetyl-CoA + L-serine → O-Acetyl-L-serine + CoA  (cytosol)
   Genes: 1127131.3.844_3.peg

6. O-succinylhomoserine lyase reversible (SHSL1r), EC 4.2.99.9
   L-cysteine + O-Succinyl-L-homoserine ⇌ L-cystathionine + H+ + Succinate  (cytosol)
   Genes: 911104.3.peg.274

7. O-succinylhomoserine lyase (elimination) (SHSL4)
   H2O + O-Succinyl-L-homoserine → 2-Oxobutanoate + H+ + Ammonium + Succinate  (cytosol)
   Genes: g.28337.CDS.738